# Cardiolipin Biosynthesis CL(20:5(5Z,8Z,11Z,14Z,17Z)/14:0/22:5(4Z,7Z,10Z,13Z,16Z)/20:5(5Z,8Z,11Z,14Z,17Z)) (SMP0229513)

Organism: Homo sapiens
Category: Metabolite Pathway / Metabolic

## Summary
Cardiolipin (CL) is an important component of the inner mitochondrial membrane where it constitutes about 20% of the total lipid composition. It is essential for the optimal function of numerous enzymes that are involved in mitochondrial energy metabolism (Wikipedia). Cardiolipin biosynthesis occurs mainly in the mitochondria, but there also exists an alternative synthesis route for CDP-diacylglycerol that takes place in the endoplasmic reticulum. This second route may supplement this pathway. All membrane-localized enzymes are coloured dark green in the image. First, dihydroxyacetone phosphate (or glycerone phosphate) from glycolysis is used by the cytosolic enzyme glycerol-3-phosphate dehydrogenase [NAD(+)] to synthesize sn-glycerol 3-phosphate. Second, the mitochondrial outer membrane enzyme glycerol-3-phosphate acyltransferase esterifies an acyl-group to the sn-1 position of sn-glycerol 3-phosphate to form 1-acyl-sn-glycerol 3-phosphate (lysophosphatidic acid or LPA). Third, the enzyme 1-acyl-sn-glycerol-3-phosphate acyltransferase converts LPA into phosphatidic acid (PA or 1,2-diacyl-sn-glycerol 3-phosphate) by esterifying an acyl-group to the sn-2 position of the glycerol backbone. PA is then transferred to the inner mitochondrial membrane to continue cardiolipin synthesis. Fourth, magnesium-dependent phosphatidate cytidylyltransferase catalyzes the conversion of PA into CDP-diacylglycerol. Fifth, CDP-diacylglycerol--glycerol-3-phosphate 3-phosphatidyltransferase synthesizes phosphatidylglycerophosphate (PGP). Sixth, phosphatidylglycerophosphatase and protein-tyrosine phosphatase dephosphorylates PGP to form phosphatidylglycerol (PG). Last, cardiolipin synthase catalyzes the synthesis of cardiolipin by transferring a phosphatidyl group from a second CDP-diacylglycerol to PG. It requires a divalent metal cation cofactor.

## Reactions among these elements
1. Dihydroxyacetone phosphate + NADH => Glycerol 3-phosphate + NAD; catalyst: Glycerol-3-phosphate dehydrogenase [NAD(+)], cytoplasmic (GPD1)
2. Eicosapentaenoyl-CoA + Glycerol 3-phosphate => Coenzyme A + LysoPA(20:5(5Z,8Z,11Z,14Z,17Z)/0:0); catalyst: Glycerol-3-phosphate acyltransferase (GPAM)

## Proteins
Glycerol-3-phosphate dehydrogenase [NAD(+)], cytoplasmic (GPD1, P21695); 1-Acyl-sn-glycerol-3-phosphate acyltransferase epsilon (AGPAT5, Q9NUQ2); Phosphatidate cytidylyltransferase 2 (CDS2, O95674); CDP-diacylglycerol--glycerol-3-phosphate 3-phosphatidyltransferase, mitochondrial (PGS1, Q32NB8); Phosphatidylglycerophosphatase and protein-tyrosine phosphatase 1 (PTPMT1, Q8WUK0); Cardiolipin synthase (CRLS1, Q9UJA2); Glycerol-3-phosphate acyltransferase

## Genes in the diagram
GPAM

## Metabolites
Coenzyme A; Cytidine monophosphate; Cytidine triphosphate; Dihydroxyacetone phosphate; Eicosapentaenoyl-CoA; Glycerol 3-phosphate; Hydrogen Ion; LysoPA(20:5(5Z,8Z,11Z,14Z,17Z)/0:0); NAD; NADH; PA(20:5(5Z,8Z,11Z,14Z,17Z)/14:0); PG(16:0/16:0); Phosphate; Pyrophosphate; Tetradecanoyl-CoA ; Water

## References
PMID 16678169, PMID 21173190, PMID 22409430, PMID 18238778, PMID 24549054, PMID 7772607, PMID 14702039, PMID 17974005